Reactions with no subsystem in Limosilactobacillus reuteri (part 2 of 2)
Subsystem of Lactobacillus reuteri strain 111l (Tjmoutinho/Lactobacillus), a genome-scale metabolic model of Limosilactobacillus reuteri. It holds 279 reactions and 205 genes.

reaction | equation | compartment | EC | gene rule | PMID
D-glucose-6-phosphate aldose-ketose-isomerase | D-glucose-6-phosphate ⇌ D-fructose-6-phosphate | cytosol | 5.3.1.9 | 1598_._331_._peg_._1820 | -
beta-D-fructose-2,6-bisphosphate 2-phosphohydrolase | H2O + D-Fructose 2,6-bisphosphate ⇌ Phosphate + 2 H+ + D-fructose-6-phosphate | cytosol | 3.1.3.46 | 1598_._331_._peg_._1588 | -
Maltodextrin glucosidase (maltoheptaose) | H2O + Maltoheptaose ⇌ D-Glucose + Maltohexaose | cytosol | - | 1598_._331_._peg_._2099 | -
Gal-beta1->3GalNAc-beta1->4Gal-beta1->4Glc-beta1->1'Cer galactohydrolase | H2O + GA1 ⇌ Galactose + GA2 | cytosol | 3.2.1.23 | 1598_._331_._peg_._1848 | -
ATP:nucleoside-phosphate phosphotransferase | ATP + Nucleoside phosphate ⇌ ADP + NDP | cytosol | 2.7.4.4 | 1598_._331_._peg_._2168 or 1598_._331_._peg_._478 | -
myristoyl-lipoteichoic acid synthesis (n=24), unlinked, D-alanine substituted | 24 ATP + 24 D-Alanine + Myristoyllipoteichoic acid (n=24), linked, unsubstituted → 24 PPi + 24 AMP + 50 H+ + Myristoyllipoteichoic acid (n=24), linked, D-alanine substituted | cytosol | - | 1598_._331_._peg_._2234 | -
L-Serine hydro-lyase (adding homocysteine) | L-Serine + Homocysteine ⇌ H2O + Cystathionine | cytosol | 4.2.1.22 | 1598_._331_._peg_._646 or 1598_._331_._peg_._646 | -
diacylglycerol kinase (n-C14:1) | ATP + 1,2-Diacyl-sn-glycerol ditetradec-7-enoyl ⇌ ADP + 1,2-ditetradec-7-enoyl-sn-glycerol 3-phosphate | cytosol | 2.7.1.107 | 1598_._331_._peg_._1220 | -
CDP-diacylglycerol synthetase (n-C14:1) | CTP + 1,2-ditetradec-7-enoyl-sn-glycerol 3-phosphate ⇌ PPi + H+ + CDP-1,2-ditetradec-7-enoylglycerol | cytosol | 2.7.7.41 | 1598_._331_._peg_._1484 | -
O3-acetyl-L-serine:thiosulfate 2-amino-2-carboxyethyltransferase (reducing, L-cysteine-forming) | H2S2O3 + O-Acetyl-L-serine + trdrd → Acetate + H+ + Sulfite + L-Cysteine + trdox | cytosol | 2.5.1.47, 2.5.1.49 | 1598_._331_._peg_._32 | -
quinone reductase | NADH + H+ + 2-Demethylmenaquinone 8 → NAD + 2-Demethylmenaquinol 8 | cytosol | 1.6.5.2, 1.6.5.3 | 1598_._331_._peg_._1727 | -
rxn03185 | CMP-N-acetylneuraminate + GD1a ⇌ CMP + H+ + GT1b | cytosol | 2.4.99.8 | 1598_._331_._peg_._2163 | -
rxn02687 | NAD + (R)-Mandelate ⇌ NADH + H+ + Benzoylformate | cytosol | 1.1.1.379, 1.2.1.- | 1598_._331_._peg_._1421 | -
2-Aryl-2-methylmalonate carboxy-lyase | H+ + 2-Aryl-2-methylmalonate ⇌ CO2 + 2-Arylpropionate | cytosol | 4.1.1.76 | 1598_._331_._peg_._1742 | -
ATP:sedoheptulose 1-phosphotransferase | ATP + Volemulose ⇌ ADP + Sedoheptulose 1-phosphate | cytosol | 2.7.1.3 | 1598_._331_._peg_._496 | -
reduced-riboflavin:NAD+ oxidoreductase | NADH + 2 H+ + Riboflavin ⇌ NAD + Reduced riboflavin | cytosol | 1.5.1.30, 1.5.1.41 | 1598_._331_._peg_._2160 | -
2-Acetolactate carboxy-lyase | H+ + ALCTT → CO2 + ACTN | cytosol | 4.1.1.5 | 1598_._331_._peg_._2051 | -
NAD kinase (dTTP) | NAD + TTP ⇌ NADP + H+ + dTDP | cytosol | 2.7.1.23 | 1598_._331_._peg_._1891 | -
methionyl aminopeptidase | H2O + gly-pro-L → Glycine + L-Proline | cytosol | - | 1598_._331_._peg_._419 or 1598_._331_._peg_._2156 | -
lactate oxidation | L-Lactate + Ubiquinone-8 → Pyruvate + Ubiquinol-8 | cytosol | 1.1.2.3 | 1598_._331_._peg_._1199 or 1598_._331_._peg_._1241 or 1598_._331_._peg_._1987 or 1598_._331_._peg_._2017 or 1598_._331_._peg_._428 or 1598_._331_._peg_._742 | -
2-Acetolactate pyruvate-lyase (carboxylating) | TPP + ALCTT ⇌ Pyruvate + 2-Hydroxyethyl-ThPP | cytosol | 2.2.1.6 | 1598_._331_._peg_._2052 | -
isopentadecanoyl-Diacylglycerol kinase | ATP + 1,2-Diisopentadecanoyl-sn-glycerol ⇌ ADP + 1,2-diisopentadecanoyl-sn-glycerol 3-phosphate | cytosol | 2.7.1.107 | 1598_._331_._peg_._1220 | -
isopentadecanoyl-phosphatidate cytidylyltransferase | CTP + 1,2-diisopentadecanoyl-sn-glycerol 3-phosphate ⇌ PPi + H+ + CDP-1,2-diisopentadecanoylglycerol | cytosol | 2.7.7.41 | 1598_._331_._peg_._1484 | -
Biuret amidohydrolase | H2O + H+ + Biuret ⇌ CO2 + NH3 + Urea | cytosol | 3.5.1.84 | 1598_._331_._peg_._1370 or 1598_._331_._peg_._1430 | -
diacylglycerol kinase (n-C18:1) | ATP + 1,2-Diacyl-sn-glycerol dioctadec-11-enoyl ⇌ ADP + 1,2-dioctadec-11-enoyl-sn-glycerol 3-phosphate | cytosol | 2.7.1.107 | 1598_._331_._peg_._1220 | -
CDP-diacylglycerol synthetase (n-C18:1) | CTP + 1,2-dioctadec-11-enoyl-sn-glycerol 3-phosphate ⇌ PPi + H+ + CDP-1,2-dioctadec-11-enoylglycerol | cytosol | 2.7.7.41 | 1598_._331_._peg_._1484 | -
diacylglycerol kinase (n-C16:0) | ATP + 1,2-Diacyl-sn-glycerol dihexadecanoyl ⇌ ADP + 1,2-dihexadecanoyl-sn-glycerol 3-phosphate | cytosol | 2.7.1.107 | 1598_._331_._peg_._1220 | -
CDP-diacylglycerol synthetase (n-C16:0) | CTP + 1,2-dihexadecanoyl-sn-glycerol 3-phosphate ⇌ PPi + H+ + CDP-1,2-dihexadecanoylglycerol | cytosol | 2.7.7.41 | 1598_._331_._peg_._1484 | -
isopentadecanoyl-lipoteichoic acid synthesis (n=24), unlinked, D-alanine substituted | 24 ATP + 24 D-Alanine + Isopentadecanoyllipoteichoic acid (n=24), linked, unsubstituted → 24 PPi + 24 AMP + 48 H+ + Isopentadecanoyllipoteichoic acid (n=24), linked, D-alanine substituted | cytosol | - | 1598_._331_._peg_._2234 | -
14-methyl-trans-pentadec-2-enoyl-ACP:NAD+ oxidoreductase (A-specific) | NADH + H+ + 14-methyl-trans-pentadec-2-enoyl-ACP → NAD + 14-methyl-pentadecanoyl-ACP | cytosol | 1.3.1.0 | 1598_._331_._peg_._1918 or 1598_._331_._peg_._1919 | -
Undecaprenyl-diphospho-N-acetylmuramoyl-(N-acetylglucosamine)- | ATP + NH3 + Undecaprenyl-diphospho-N-acetylmuramoyl-(N-acetylglucosamine)-L-alanyl-D-glutamyl-L-lysyl-D-alanyl-D-alanine → ADP + Phosphate + H+ + Undecaprenyl-diphospho-N-acetylmuramoyl-(N-acetylglucosamine)-L-alanyl-D-glutaminyl-L-lysyl-D-alanyl-D-alanine | cytosol | 6.3.1.2 | 1598_._331_._peg_._1348 | -
10-methyl-trans-undec-2-enoyl-ACP:NAD+ oxidoreductase (A-specific) | NADH + H+ + 10-methyl-trans-undec-2-enoyl-ACP → NAD + 10-methyl-undecanoyl-ACP | cytosol | 1.3.1.0 | 1598_._331_._peg_._1918 or 1598_._331_._peg_._1919 | -
10-methyl-undecanoyl-ACP:malonyl-[acyl-carrier-protein] C-acyltransferase (decarboxylating) | Malonyl-acyl-carrierprotein- + 10-methyl-undecanoyl-ACP → CO2 + ACP + 12-methyl-3-oxo-tridecanoyl-ACP | cytosol | 2.3.1.0 | (1598_._331_._peg_._1906 or 1598_._331_._peg_._1907) and 1598_._331_._peg_._1911 | -
6-methyl-trans-hept-2-enoyl-ACP:NAD+ oxidoreductase (A-specific) | NADH + H+ + 6-methyl-trans-hept-2-enoyl-ACP → NAD + 6-methyl-heptanoyl-ACP | cytosol | 1.3.1.0 | 1598_._331_._peg_._1918 or 1598_._331_._peg_._1919 | -
6-methyl-heptanoyl-ACP:malonyl-[acyl-carrier-protein] C-acyltransferase (decarboxylating) | Malonyl-acyl-carrierprotein- + 6-methyl-heptanoyl-ACP → CO2 + ACP + 8-methyl-3-oxo-nonanoyl-ACP | cytosol | 2.3.1.0 | (1598_._331_._peg_._1906 or 1598_._331_._peg_._1907) and 1598_._331_._peg_._1911 | -
guanylate kinase (GMP:dATP) | H+ + dATP + GMP ⇌ GDP + dADP | cytosol | - | 1598_._331_._peg_._2168 or 1598_._331_._peg_._478 | -
rxn03282 | NAD + 5beta-Cholestane-3alpha,7alpha,26-triol ⇌ NADH + H+ + 3alpha,7alpha-Dihydroxy-5beta-cholestan-26-al | cytosol | 1.1.1.1 | 1598_._331_._peg_._1037 or 1598_._331_._peg_._1053 or 1598_._331_._peg_._175 or 1598_._331_._peg_._214 | -
Isomaltose 6-alpha-D-glucanohydrolase | H2O + Brachiose → 2 D-Glucose | cytosol | 3.2.1.10 | 1598_._331_._peg_._2099 | -
RNA transcription | → RNA transcription | cytosol | - | (1598_._331_._peg_._1489 or 1598_._331_._peg_._5) and (1598_._331_._peg_._219 or 1598_._331_._peg_._9) and 1598_._331_._peg_._113 and 1598_._331_._peg_._114 and 1598_._331_._peg_._1214 and 1598_._331_._peg_._134 and 1598_._331_._peg_._1628 and 1598_._331_._peg_._218 and 1598_._331_._peg_._2185 | -
3-Phospho-D-erythronate hydro-lyase | 3-Phospho-D-erythronate ⇌ H2O + Phosphoenol-4-deoxy-3-tetrulosonate | cytosol | 4.2.1.11 | 1598_._331_._peg_._1153 | -
N-Methylhexanamide amidohydrolase | H2O + N-Methylhexanamide ⇌ Methanamine + Hexanoate | cytosol | 3.5.1.39 | 1598_._331_._peg_._587 | -
alpha-D-Hexose 1-phosphate 1,6-phosphomutase | alpha-D-Hexose 1-phosphate ⇌ alpha-D-Hexose 6-phosphate | cytosol | 5.4.2.2 | 1598_._331_._peg_._1143 | -
Acetyl-CoA:maltose O-acetyltransferase | Acetyl-CoA + Maltose → CoA + Acetyl-maltose | cytosol | 2.3.1.79 | 1598_._331_._peg_._1753 | -
isotetradecanoyl-lipoteichoic acid synthesis (n=24), unlinked, D-alanine substituted | 24 ATP + 24 D-Alanine + Isotetradecanoyllipoteichoic acid (n=24), linked, unsubstituted → 24 PPi + 24 AMP + 48 H+ + Isotetradecanoyllipoteichoic acid (n=24), linked, D-alanine substituted | cytosol | - | 1598_._331_._peg_._2234 | -
aminopeptidase | H2O + Ala-Leu → L-Alanine + L-Leucine | cytosol | 3.4.13.18 | 1598_._331_._peg_._419 or 1598_._331_._peg_._2156 | -
Secondary_alcohol:NAD+ oxidoreductase | NAD + Secondary alcohol ⇌ NADH + H+ + Ketone | cytosol | 1.1.1.1 | 1598_._331_._peg_._1037 or 1598_._331_._peg_._1053 or 1598_._331_._peg_._175 or 1598_._331_._peg_._214 | -
myristoyl-lipoteichoic acid synthesis (n=24), linked, glucose substituted | 24 UDP-glucose + Myristoyllipoteichoic acid (n=24), linked, unsubstituted ⇌ 24 UDP + Myristoyllipoteichoic acid (n=24), linked, glucose substituted | cytosol | 2.4.1.52 | 1598_._331_._peg_._2102 | -
Protein biosynthesis | → Protein biosynthesis | cytosol | - | (1598_._331_._peg_._1356 or 1598_._331_._peg_._756) and (1598_._331_._peg_._1364 or 1598_._331_._peg_._3) and (1598_._331_._peg_._1641 or 1598_._331_._peg_._1684) and 1598_._331_._peg_._1216 and 1598_._331_._peg_._1217 and 1598_._331_._peg_._122 and 1598_._331_._peg_._1229 and 1598_._331_._peg_._1232 and 1598_._331_._peg_._124 and 1598_._331_._peg_._126 and 1598_._331_._peg_._1273 and 1598_._331_._peg_._1274 and 1598_._331_._peg_._1284 and 1598_._331_._peg_._133 and 1598_._331_._peg_._1347 and 1598_._331_._peg_._1363 and 1598_._331_._peg_._1401 and 1598_._331_._peg_._1447 and 1598_._331_._peg_._1448 and 1598_._331_._peg_._1479 and 1598_._331_._peg_._1563 and 1598_._331_._peg_._1564 and 1598_._331_._peg_._1565 and 1598_._331_._peg_._1621 and 1598_._331_._peg_._1622 and 1598_._331_._peg_._1627 and 1598_._331_._peg_._1629 and 1598_._331_._peg_._1630 and 1598_._331_._peg_._1631 and 1598_._331_._peg_._1635 and 1598_._331_._peg_._1636 and 1598_._331_._peg_._1637 and 1598_._331_._peg_._1638 and 1598_._331_._peg_._1639 and 1598_._331_._peg_._1640 and 1598_._331_._peg_._1642 and 1598_._331_._peg_._1643 and 1598_._331_._peg_._1644 and 1598_._331_._peg_._1645 and 1598_._331_._peg_._1646 and 1598_._331_._peg_._1647 and 1598_._331_._peg_._1648 and 1598_._331_._peg_._1649 and 1598_._331_._peg_._1650 and 1598_._331_._peg_._1651 and 1598_._331_._peg_._1652 and 1598_._331_._peg_._1653 and 1598_._331_._peg_._1654 and 1598_._331_._peg_._1655 and 1598_._331_._peg_._1732 and 1598_._331_._peg_._1736 and 1598_._331_._peg_._2015 and 1598_._331_._peg_._2035 and 1598_._331_._peg_._2087 and 1598_._331_._peg_._2152 and 1598_._331_._peg_._2154 and 1598_._331_._peg_._2172 and 1598_._331_._peg_._2179 and 1598_._331_._peg_._2190 and 1598_._331_._peg_._2195 and 1598_._331_._peg_._2211 and 1598_._331_._peg_._2216 and 1598_._331_._peg_._222 and 1598_._331_._peg_._223 and 1598_._331_._peg_._2249 and 1598_._331_._peg_._2269 and 1598_._331_._peg_._2276 and 1598_._331_._peg_._273 and 1598_._331_._peg_._299 and 1598_._331_._peg_._314 and 1598_._331_._peg_._598 and 1598_._331_._peg_._713 and 1598_._331_._peg_._746 and 1598_._331_._peg_._752 and 1598_._331_._peg_._759 | -
isohexadecanoyl-Diacylglycerol kinase | ATP + 1,2-Diisohexadecanoyl-sn-glycerol ⇌ ADP + 1,2-diisohexadecanoyl-sn-glycerol 3-phosphate | cytosol | 2.7.1.107 | 1598_._331_._peg_._1220 | -
isohexadecanoyl-phosphatidate cytidylyltransferase | CTP + 1,2-diisohexadecanoyl-sn-glycerol 3-phosphate ⇌ PPi + H+ + CDP-1,2-diisohexadecanoylglycerol | cytosol | 2.7.7.41 | 1598_._331_._peg_._1484 | -
palmitoyl-lipoteichoic acid synthesis (n=24), unlinked, D-alanine substituted | 24 ATP + 24 D-Alanine + Palmitoyllipoteichoic acid (n=24), linked, unsubstituted → 24 PPi + 24 AMP + 48 H+ + Palmitoyllipoteichoic acid (n=24), linked, D-alanine substituted | cytosol | - | 1598_._331_._peg_._2234 | -
isohexadecanoyl-lipoteichoic acid synthesis (n=24), unlinked, D-alanine substituted | 24 ATP + 24 D-Alanine + Isohexadecanoyllipoteichoic acid (n=24), linked, unsubstituted → 24 PPi + 24 AMP + 48 H+ + Isohexadecanoyllipoteichoic acid (n=24), linked, D-alanine substituted | cytosol | - | 1598_._331_._peg_._2234 | -
Maltodextrin glucosidase (dextrin) | 5 H2O + Dextrin → 6 D-Glucose | cytosol | - | 1598_._331_._peg_._2099 | -
anteisopentadecanoyl-lipoteichoic acid synthesis (n=24), linked, glucose substituted | 24 UDP-glucose + Anteisopentadecanoyllipoteichoic acid (n=24), linked, unsubstituted ⇌ 24 UDP + Anteisopentadecanoyllipoteichoic acid (n=24), linked, glucose substituted | cytosol | 2.4.1.52 | 1598_._331_._peg_._2102 | -
UDPglucosamine 4-epimerase | UDP-glucosamine ⇌ UDP-galactosamine | cytosol | 5.1.3.16 | 1598_._331_._peg_._1071 | -
O-Acylcarnitine acylhydrolase | H2O + O-Acylcarnitine ⇌ Carboxylic acid + H+ + Carnitine | cytosol | 3.1.1.28 | 1598_._331_._peg_._1380 | -
rxn07056 | H2O + Amide ⇌ NH3 + Carboxylic acid | cytosol | 3.5.1.1, 3.5.1.12, 3.5.1.19 | 1598_._331_._peg_._1227 | -
ATP:erythritol 4-phosphotransferase | ATP + Phycite ⇌ ADP + D-Erythritol 4-phosphate | cytosol | 2.7.1.27 | 1598_._331_._peg_._1603 | -
3-Oxooctodecanoyl-ACP:malonyl-[acyl-carrier-protein] C-acyltransferase (decarboxylating) | hexadecanoyl-acp + Malonyl-acyl-carrierprotein- → CO2 + ACP + 3-Oxooctodecanoyl-ACP | cytosol | 2.3.1.0 | (1598_._331_._peg_._1906 or 1598_._331_._peg_._1907) and 1598_._331_._peg_._1911 | -
rxn04132 | H2O + 5-Hydroxyisourate → CO2 + H+ + (R)-Allantoin | cytosol | - | - | -
ATP:viomycin O-phosphotransferase | ATP + Viomycin ⇌ ADP + H+ + O-Phosphoviomycin | cytosol | 2.7.1.103 | 1598_._331_._peg_._1220 | -
anteisopentadecanoyl-Diacylglycerol kinase | ATP + 1,2-Dianteisopentadecanoyl-sn-glycerol ⇌ ADP + 1,2-dianteisopentadecanoyl-sn-glycerol 3-phosphate | cytosol | 2.7.1.107 | 1598_._331_._peg_._1220 | -
anteisopentadecanoyl-phosphatidate cytidylyltransferase | CTP + 1,2-dianteisopentadecanoyl-sn-glycerol 3-phosphate ⇌ PPi + H+ + CDP-1,2-dianteisopentadecanoylglycerol | cytosol | 2.7.7.41 | 1598_._331_._peg_._1484 | -
anteisopentadecanoyl-lipoteichoic acid synthesis (n=24), unlinked, D-alanine substituted | 24 ATP + 24 D-Alanine + Anteisopentadecanoyllipoteichoic acid (n=24), linked, unsubstituted → 24 PPi + 24 AMP + 47 H+ + Anteisopentadecanoyllipoteichoic acid (n=24), linked, D-alanine substituted | cytosol | - | 1598_._331_._peg_._2234 | -
Se-Adenosylselenohomocysteine hydrolase | H2O + Se-Adenosylselenohomocysteine ⇌ Adenosine + Selenohomocysteine | cytosol | 3.3.1.1 | 1598_._331_._peg_._455 | -
L-Serine hydro-lyase (adding homocysteine) | L-Serine + Selenohomocysteine ⇌ H2O + Selenocystathionine | cytosol | 4.2.1.22 | 1598_._331_._peg_._646 | -
ATP:protein-L-histidine N(pi)-phosphotransferase | ATP + Protein histidine ⇌ ADP + H+ + Protein N-pros-phosphohistidine | cytosol | 2.7.13.1 | 1598_._331_._peg_._357 or 1598_._331_._peg_._625 | -
isotetradecanoyl-lipoteichoic acid synthesis (n=24), linked, glucose substituted | 24 UDP-glucose + Isotetradecanoyllipoteichoic acid (n=24), linked, unsubstituted ⇌ 24 UDP + Isotetradecanoyllipoteichoic acid (n=24), linked, glucose substituted | cytosol | 2.4.1.52 | 1598_._331_._peg_._2102 | -
rxn06750 | CMP-N-acetylneuraminate + GM2 ⇌ CMP + H+ + GD2 | cytosol | 2.4.99.8 | 1598_._331_._peg_._2163 | -
4-methyl-trans-pent-2-enoyl-ACP:NAD+ oxidoreductase (A-specific) | NADH + H+ + 4-methyl-trans-pent-2-enoyl-ACP → NAD + 4-methyl-pentanoyl-ACP | cytosol | 1.3.1.0 | 1598_._331_._peg_._1918 or 1598_._331_._peg_._1919 | -
4-methyl-pentanoyl-ACP:malonyl-[acyl-carrier-protein] C-acyltransferase (decarboxylating) | Malonyl-acyl-carrierprotein- + 4-methyl-pentanoyl-ACP → CO2 + ACP + 6-methyl-3-oxo-heptanoyl-ACP | cytosol | 2.3.1.0 | (1598_._331_._peg_._1906 or 1598_._331_._peg_._1907) and 1598_._331_._peg_._1911 | -
12-methyl-trans-tridec-2-enoyl-ACP:NAD+ oxidoreductase (A-specific) | NADH + H+ + 12-methyl-trans-tridec-2-enoyl-ACP → NAD + 12-methyl-tridecanoyl-ACP | cytosol | 1.3.1.0 | 1598_._331_._peg_._1918 or 1598_._331_._peg_._1919 | -
12-methyl-tridecanoyl-ACP:malonyl-[acyl-carrier-protein] C-acyltransferase (decarboxylating) | Malonyl-acyl-carrierprotein- + 12-methyl-tridecanoyl-ACP → CO2 + ACP + 14-methyl-3-oxo-pentadecanoyl-ACP | cytosol | 2.3.1.0 | (1598_._331_._peg_._1906 or 1598_._331_._peg_._1907) and 1598_._331_._peg_._1911 | -
[Protein]-L-serine epimerase | Protein serine ⇌ [Protein]-D-serine | cytosol | 5.1.1.16 | 1598_._331_._peg_._606 | -
CMP-N-acetylneuraminate:alpha-N-acetylneuraminyl-2,3-beta-D-galactoside alpha-2,8-N-acetylneuraminyltransferase | CMP-N-acetylneuraminate + alpha-N-Acetylneuraminyl-2,3-beta-D-galactosyl-R ⇌ CMP + H+ + alpha-N-Acetylneuraminyl-2,8-alpha-N-acetylneuraminyl-2,3-beta-D- galactosyl-R | cytosol | 2.4.99.8 | 1598_._331_._peg_._2163 | -
isohexadecanoyl-lipoteichoic acid synthesis (n=24), linked, glucose substituted | 24 UDP-glucose + Isohexadecanoyllipoteichoic acid (n=24), linked, unsubstituted ⇌ 24 UDP + Isohexadecanoyllipoteichoic acid (n=24), linked, glucose substituted | cytosol | 2.4.1.52 | 1598_._331_._peg_._2102 | -
Lysolecithin 2,3-acylmutase | 3-Lysolecithin ⇌ 2-Lysolecithin | cytosol | 5.4.1.1 | 1598_._331_._peg_._1831 or 1598_._331_._peg_._552 | -
3-Hydroxy-2-methylpropanoate:NAD+ oxidoreductase | NAD + 3-Hydroxyisobutyrate ⇌ NADH + H+ + 3-Oxo-2-methylpropanoate | cytosol | 1.1.1.31 | 1598_._331_._peg_._2080 | -
Dihydrolipoamide:NAD+ oxidoreductase | NAD + Dihydrolipoamide ⇌ NADH + H+ + Lipoamide | cytosol | 1.8.1.4 | 1598_._331_._peg_._1434 or 1598_._331_._peg_._1178 | -
diacylglycerol kinase (n-C12:0) | ATP + 1,2-Diacyl-sn-glycerol didodecanoyl ⇌ ADP + 1,2-didodecanoyl-sn-glycerol 3-phosphate | cytosol | 2.7.1.107 | 1598_._331_._peg_._1220 | -
CDP-diacylglycerol synthetase (n-C12:0) | CTP + 1,2-didodecanoyl-sn-glycerol 3-phosphate ⇌ PPi + H+ + CDP-1,2-didodecanoylglycerol | cytosol | 2.7.7.41 | 1598_._331_._peg_._1484 | -
glucosyltransferase III (LPS core synthesis) | UDP-glucose + glucosyl-galactosyl-glucosyl-inner core oligosaccharide lipid A ⇌ UDP + glucosyl-glucosyl-galactosyl-glucosyl-inner core oligosaccharide lipid A | cytosol | - | 1598_._331_._peg_._1958 | -
8-methyl-trans-non-2-enoyl-ACP:NAD+ oxidoreductase (A-specific) | NADH + H+ + 8-methyl-trans-non-2-enoyl-ACP → NAD + 8-methyl-nonanoyl-ACP | cytosol | 1.3.1.0 | 1598_._331_._peg_._1918 or 1598_._331_._peg_._1919 | -
8-methyl-nonanoyl-ACP:malonyl-[acyl-carrier-protein] C-acyltransferase (decarboxylating) | Malonyl-acyl-carrierprotein- + 8-methyl-nonanoyl-ACP → CO2 + ACP + 10-methyl-3-oxo-undecanoyl-ACP | cytosol | 2.3.1.0 | (1598_._331_._peg_._1906 or 1598_._331_._peg_._1907) and 1598_._331_._peg_._1911 | -
Undecaprenyl-diphospho-N-acetylmuramoyl-(N-acetylglucosamine)- | ATP + NH3 + Undecaprenyl-diphospho-N-acetylmuramoyl--N-acetylglucosamine-L-ala-D-glu-meso-2-6-diaminopimeloyl-D-ala-D-ala → ADP + Phosphate + H+ + Undecaprenyl-diphospho-N-acetylmuramoyl-(N-acetylglucosamine)-L-alanyl-D-glutaminyl-meso-2,6-diaminopimeloyl-D-alanyl-D-alanine | cytosol | 6.3.1.2 | 1598_._331_._peg_._1348 | -
adenylate kinase (Inorganic triphosphate) | AMP + Triphosphate ⇌ ADP + PPi | cytosol | - | 1598_._331_._peg_._1633 | -
rxn04133 | H2O + 5-Hydroxyisourate → CO2 + H+ + Allantoin | cytosol | - | - | -
Acetamide amidohydrolase | H2O + Acetamide → NH3 + Acetate | cytosol | 3.5.1.4 | 1598_._331_._peg_._1078 | -
hydrogen peroxide reductase (thioredoxin) | H2O2 + trdrd → 2 H2O + trdox | cytosol | 1.11.1.- | Thioredoxin or Thioredoxin | -
trans-Octodec-2-enoyl-ACP:NAD+ oxidoreductase (A-specific) | NADH + H+ + trans-Octodec-2-enoyl-ACP → NAD + Octodecanoyl-ACP | cytosol | 1.3.1.0 | 1598_._331_._peg_._1918 or 1598_._331_._peg_._1919 | -
isotetradecanoyl-Diacylglycerol kinase | ATP + 1,2-Diisotetradecanoyl-sn-glycerol ⇌ ADP + 1,2-diisotetradecanoyl-sn-glycerol 3-phosphate | cytosol | 2.7.1.107 | 1598_._331_._peg_._1220 | -
isotetradecanoyl-phosphatidate cytidylyltransferase | CTP + 1,2-diisotetradecanoyl-sn-glycerol 3-phosphate ⇌ PPi + H+ + CDP-1,2-diisotetradecanoylglycerol | cytosol | 2.7.7.41 | 1598_._331_._peg_._1484 | -
rxn06759 | CMP-N-acetylneuraminate + GM1 ⇌ CMP + H+ + GD1b | cytosol | 2.4.99.8 | 1598_._331_._peg_._2163 | -
diacylglycerol kinase (n-C14:0) | ATP + 1,2-Diacyl-sn-glycerol ditetradecanoyl ⇌ ADP + 1,2-ditetradecanoyl-sn-glycerol 3-phosphate | cytosol | 2.7.1.107 | 1598_._331_._peg_._1220 | -
CDP-diacylglycerol synthetase (n-C14:0) | CTP + 1,2-ditetradecanoyl-sn-glycerol 3-phosphate ⇌ PPi + H+ + CDP-1,2-ditetradecanoylglycerol | cytosol | 2.7.7.41 | 1598_._331_._peg_._1484 | -
2-dehydropantoate formaldehyde-lyase (3-methyl-2-oxobutanoate-forming) | 2-Dehydropantoate ⇌ Formaldehyde + 3-Methyl-2-oxobutanoate | cytosol | 2.1.2.11, 4.1.2.12 | 1598_._331_._peg_._2040 | -
formaldehyde:NAD+ oxidoreductase (mycothiol-formylating) | NAD + Formaldehyde + Mycothiol ⇌ NADH + H+ + S-Formylmycothiol | cytosol | 1.2.1.-, 1.2.1.66 | 1598_._331_._peg_._1421 | -
diacylglycerol kinase (n-C16:1) | ATP + 1,2-Diacyl-sn-glycerol dihexadec-9-enoyl ⇌ ADP + 1,2-dihexadec-9-enoyl-sn-glycerol 3-phosphate | cytosol | 2.7.1.107 | 1598_._331_._peg_._1220 | -
CDP-diacylglycerol synthetase (n-C16:1) | CTP + 1,2-dihexadec-9-enoyl-sn-glycerol 3-phosphate ⇌ PPi + H+ + CDP-1,2-dihexadec-9-enoylglycerol | cytosol | 2.7.7.41 | 1598_._331_._peg_._1484 | -
isoheptadecanoyl-UDP-glucosyltransferase (monoglucosyl) | UDP-glucose + 1,2-Diisoheptadecanoyl-sn-glycerol → UDP + Monoglucosyl-1,2 diisoheptadecanoylglycerol | cytosol | - | - | -
isoheptadecanoyl-UDP-glucosyltransferase (diglucosyl) | UDP-glucose + Monoglucosyl-1,2 diisoheptadecanoylglycerol → UDP + Diglucosyl-1,2 diisoheptadecanoylglycerol | cytosol | - | - | -
isoheptadecanoyl-lipoteichoic acid synthesis (n=24), linked, unsubstituted | 24 CDPglycerol + Diglucosyl-1,2 diisoheptadecanoylglycerol → 24 CMP + 24 H+ + Isoheptadecanoyllipoteichoic acid (n=24), linked, unsubstituted | cytosol | 2.7.8.12 | - | -
isoheptadecanoyl-lipoteichoic acid synthesis (n=24), linked, glucose substituted | 24 UDP-glucose + Isoheptadecanoyllipoteichoic acid (n=24), linked, unsubstituted ⇌ 24 UDP + Isoheptadecanoyllipoteichoic acid (n=24), linked, glucose substituted | cytosol | 2.4.1.52 | 1598_._331_._peg_._2102 | -
isoheptadecanoyl-lipoteichoic acid synthesis (n=24), unlinked, D-alanine substituted | 24 ATP + 24 D-Alanine + Isoheptadecanoyllipoteichoic acid (n=24), linked, unsubstituted → 24 PPi + 24 AMP + 48 H+ + Isoheptadecanoyllipoteichoic acid (n=24), linked, D-alanine substituted | cytosol | - | 1598_._331_._peg_._2234 | -
isoheptadecanoyl-lipoteichoic acid synthesis (n=24), linked, N-acetylglucosamine substituted | 24 UDP-N-acetylglucosamine + Isoheptadecanoyllipoteichoic acid (n=24), linked, unsubstituted → 24 UDP + Isoheptadecanoyllipoteichoic acid (n=24), linked, N-acetyl-D-glucosamine | cytosol | 2.7.8.- | - | -
Lysophospholipase L2 (2-acylglycerophosphoglycerol, n-C18:0) | H+ + ocdca + Glycerophosphoglycerol → H2O + 2-Acyl-sn-glycero-3-phosphoglycerol octadecanoyl | cytosol | 3.1.1.5 | - | -
Phospholipase A1 (phosphatidylglycerol, n-C18:0) (periplasm) | H+ + ocdca + 2-Acyl-sn-glycero-3-phosphoglycerol octadecanoyl → H2O + Phosphatidylglycerol dioctadecanoyl | cytosol | 3.1.1.32 | - | -
stearoyl-cardiolipin synthase | 2 Phosphatidylglycerol dioctadecanoyl → Glycerol + Stearoylcardiolipin (B. subtilis) | cytosol | - | - | -
trans-hexaprenyltranstransferase | Isopentenyldiphosphate + all-trans-Hexaprenyl diphosphate → PPi + H+ + all-trans-Heptaprenyl diphosphate | cytosol | 2.5.1.-, 2.5.1.30 | - | -
rxn12008 | Isopentenyldiphosphate + all-trans-Heptaprenyl diphosphate → PPi + H+ + Farnesylfarnesylgeraniol | cytosol | 2.5.1.- | - | -
2-octaprenyl-6-methoxyphenol hydroxylase | O2 + 2-Octaprenyl-6-methoxyphenol → H2O + 2-Octaprenyl-6-methoxy-1,4-benzoquinone | cytosol | - | - | -
TECA4S | H2O + 30 UDP-glucose + 30 UDP-N-acetyl-D-galactosamine → 30 UDP + 30 H+ + 30 UMP + tcam | cytosol | - | - | -
Adenosine 3',5'-bisphosphate 3'-phosphohydrolase | H2O + Adenosine 3-5-bisphosphate → Phosphate + AMP | cytosol | 3.1.3.7 | - | -
stearoyl-UDP-glucosyltransferase (monoglucosyl) | UDP-glucose + 1,2-Diacyl-sn-glycerol dioctadecanoyl → UDP + Monoglucosyl-1,2 distearoylglycerol | cytosol | - | - | -
stearoyl-UDP-glucosyltransferase (diglucosyl) | UDP-glucose + Monoglucosyl-1,2 distearoylglycerol → UDP + Diglucosyl-1,2 distearoylglycerol | cytosol | - | - | -
stearoyl-lipoteichoic acid synthesis (n=24), linked, unsubstituted | 24 CDPglycerol + Diglucosyl-1,2 distearoylglycerol → 24 CMP + 24 H+ + Stearoyllipoteichoic acid (n=24), linked, unsubstituted | cytosol | 2.7.8.12 | - | -
stearoyl-lipoteichoic acid synthesis (n=24), linked, glucose substituted | 24 UDP-glucose + Stearoyllipoteichoic acid (n=24), linked, unsubstituted ⇌ 24 UDP + Stearoyllipoteichoic acid (n=24), linked, glucose substituted | cytosol | 2.4.1.52 | 1598_._331_._peg_._2102 | -
stearoyl-lipoteichoic acid synthesis (n=24), unlinked, D-alanine substituted | 24 ATP + 24 D-Alanine + Stearoyllipoteichoic acid (n=24), linked, unsubstituted → 24 PPi + 24 AMP + 48 H+ + Stearoyllipoteichoic acid (n=24), linked, D-alanine substituted | cytosol | - | 1598_._331_._peg_._2234 | -
stearoyl-lipoteichoic acid synthesis (n=24), linked, N-acetylglucosamine substituted | 24 UDP-N-acetylglucosamine + Stearoyllipoteichoic acid (n=24), linked, unsubstituted → 24 UDP + Stearoyllipoteichoic acid (n=24), linked, N-acetyl-D-glucosamine | cytosol | 2.7.8.- | - | -
2-octaprenylphenol hydroxylase | O2 + 2 2-Octaprenylphenol → 2 2-Octaprenyl-6-hydroxyphenol | cytosol | - | - | -
anteisoheptadecanoyl-UDP-glucosyltransferase (monoglucosyl) | UDP-glucose + 1,2-Dianteisoheptadecanoyl-sn-glycerol → UDP + Monoglucosyl-1,2 dianteisoheptadecanoylglycerol | cytosol | - | - | -
anteisoheptadecanoyl-UDP-glucosyltransferase (diglucosyl) | UDP-glucose + Monoglucosyl-1,2 dianteisoheptadecanoylglycerol → UDP + Diglucosyl-1,2 dianteisoheptadecanoylglycerol | cytosol | - | - | -
anteisoheptadecanoyl-lipoteichoic acid synthesis (n=24), linked, unsubstituted | 24 CDPglycerol + Diglucosyl-1,2 dianteisoheptadecanoylglycerol → 24 CMP + 24 H+ + Anteisoheptadecanoyllipoteichoic acid (n=24), linked, unsubstituted | cytosol | 2.7.8.12 | - | -
anteisoheptadecanoyl-lipoteichoic acid synthesis (n=24), linked, glucose substituted | 24 UDP-glucose + Anteisoheptadecanoyllipoteichoic acid (n=24), linked, unsubstituted ⇌ 24 UDP + Anteisoheptadecanoyllipoteichoic acid (n=24), linked, glucose substituted | cytosol | 2.4.1.52 | 1598_._331_._peg_._2102 | -
anteisoheptadecanoyl-lipoteichoic acid synthesis (n=24), unlinked, D-alanine substituted | 24 ATP + 24 D-Alanine + Anteisoheptadecanoyllipoteichoic acid (n=24), linked, unsubstituted → 24 PPi + 24 AMP + 48 H+ + Anteisoheptadecanoyllipoteichoic acid (n=24), linked, D-alanine substituted | cytosol | - | 1598_._331_._peg_._2234 | -
anteisoheptadecanoyl-lipoteichoic acid synthesis (n=24), linked, N-acetylglucosamine substituted | 24 UDP-N-acetylglucosamine + Anteisoheptadecanoyllipoteichoic acid (n=24), linked, unsubstituted → 24 UDP + Anteisoheptadecanoyllipoteichoic acid (n=24), linked, N-acetyl-D-glucosamine | cytosol | 2.7.8.- | - | -
acyl-CoA dehydrogenase (isovaleryl-CoA) | NADH + H+ + Dimethylacryloyl-CoA → NAD + Isovaleryl-CoA | cytosol | 1.3.99.10 | - | -
Lysophospholipase L2 (2-acylglycerophosphoethanolamine, n-C18:0) | H+ + Glycerophosphoethanolamine + ocdca → H2O + 2-Acyl-sn-glycero-3-phosphoethanolamine (n-C18:0) | cytosol | 3.1.1.5 | - | -
Phospholipase A1 (phosphatidylethanolamine, n-C18:0) (periplasm) | H+ + ocdca + 2-Acyl-sn-glycero-3-phosphoethanolamine (n-C18:0) → H2O + phosphatidylethanolamine dioctadecanoyl | cytosol | 3.1.1.32 | - | -
CDP-glycerol:poly(glycerophosphate) glycerophosphotransferase | 45 CDPglycerol + N-Acetyl-beta-D-mannosaminyl-1,4-N-acetyl-D- glucosaminyldiphosphoundecaprenol → 45 CMP + 45 H+ + Prenol-45n teichoic acid | cytosol | 2.7.8.12 | - | -
Poly(glycerol-phosphate) alpha-glucosyltransferase | 45 UDP-glucose + Prenol-45n teichoic acid ⇌ 45 UDP + Prenol-45n teichoic acid-glucose substituted | cytosol | 2.4.1.52 | 1598_._331_._peg_._2102 | -
D-alanine-poly(phosphoribitol) ligase | 45 ATP + 45 D-Alanine + Prenol-45n teichoic acid → 45 PPi + 45 AMP + 90 H+ + Prenol-45n teichoic acid-alanine substituted | cytosol | 6.1.1.13 | 1598_._331_._peg_._2231 and 1598_._331_._peg_._2232 and 1598_._331_._peg_._2234 | -
(S)-2-methylbutanoyl-CoA:oxygen 2,3-oxidoreductase | 2 H2O + 2 Tiglyl-CoA → O2 + 2 2-Methylbutyryl-CoA | cytosol | 1.3.99.2 | - | -
biotin-carboxyl-carrier-protein:carbon-dioxide ligase (ADP-forming) | ATP + H2CO3 + Holo-[carboxylase] ⇌ ADP + Phosphate + H+ + Carboxybiotin-carboxyl-carrier protein | cytosol | 6.3.4.14 | (1598_._331_._peg_._1914 or 1598_._331_._peg_._1915) and 1598_._331_._peg_._1223 and 1598_._331_._peg_._1912 | -
Acetyl-CoA:carbon-dioxide ligase (ADP-forming) | Acetyl-CoA + Carboxybiotin-carboxyl-carrier protein → Malonyl-CoA + Holo-[carboxylase] | cytosol | 6.4.1.2 | 1598_._331_._peg_._1916 and 1598_._331_._peg_._1917 | -
NADH dehydrogenase (menaquinone-8 & 0 protons) | NADH + H+ + Menaquinone 8 → NAD + Menaquinol 8 | cytosol | 1.6.5.3 | 1598_._331_._peg_._1727 | -
L-Lactate dehydrogenase (menaquinone) | L-Lactate + Menaquinone 8 → Pyruvate + Menaquinol 8 | cytosol | 1.1.2.3 | 1598_._331_._peg_._1199 or 1598_._331_._peg_._1241 or 1598_._331_._peg_._1987 or 1598_._331_._peg_._2017 or 1598_._331_._peg_._428 or 1598_._331_._peg_._742 | -
S-Adenosyl-L-methionine:unsaturated-phospholipid methyltransferase (methenylating) | S-Adenosyl-L-methionine + Phospholipid olefinic fatty acid ⇌ S-Adenosyl-homocysteine + H+ + Phospholipid methylene fatty acid | cytosol | 2.1.1.16 | 1598_._331_._peg_._1687 | -
S-adenosylmethione:2-demthylmenaquinone methyltransferase (menaquinone 7) | S-Adenosyl-homocysteine + H+ + Menaquinone 7 → S-Adenosyl-L-methionine + 2dmmq7 | cytosol | - | - | -
S-adenosylmethione:2-demethylmenaquinone methyltransferase | S-Adenosyl-L-methionine + 2-Demethylmenaquinone 8 → S-Adenosyl-homocysteine + H+ + Menaquinone 8 | cytosol | - | - | -
1,4-dihydroxy-2-naphthoate octaprenyltransferase | NADH + CO2 + PPi + H+ + 2dmmq7 → NAD + 1-4-Dihydroxy-2-naphthoate + all-trans-Heptaprenyl diphosphate | cytosol | - | - | -